One subsystem of Path2Models BMID000000140678, a genome-scale metabolic model of Brevibacillus brevis (strain 47 / JCM 6285 / NBRC 100599): 15 reactions and 34 genes.
The model assigns no subsystems; reactions are grouped by the KEGG pathway of their KEGG reaction, so a group may be only a fragment of its pathway. Arrows are two-way because the pipeline did not curate directions.

1. UDP-N-acetylmuramoyl-L-alanyl-D-glutamyl-meso-2,6-diaminoheptanedioate:D-alanyl-D-alanine ligase(ADP-forming), EC 6.3.2.10, 6.3.2.15
   H(+) + UDP-N-acetylmuramoyl-L-alanyl-D-glutamyl-6-carboxy-L-lysyl-D-alanyl-D-alanine + ADP + phosphate ⇌ UDP-N-acetylmuramoyl-L-alanyl-D-gamma-glutamyl-meso-2,6-diaminoheptanedioate(4-) + ATP + D-alanyl-D-alanine  (intracellular)
   Genes: BBR47_20520 or MetaCyc_GHYS_2165_MONOMER
   KEGG R04617

2. D-alanine:D-alanine ligase (ADP-forming), EC 6.3.2.4
   H(+) + D-alanyl-D-alanine + ADP + phosphate ⇌ 2 D-alanine zwitterion + ATP  (intracellular)
   Genes: BBR47_20440 or BBR47_28450 or MetaCyc_GHYS_2157_MONOMER or MetaCyc_GHYS_2973_MONOMER
   KEGG R01150

3. UDP-N-acetylmuramoyl-L-alanyl-D-glutamyl-L-lysine:alanyl-D-alanine ligase (ADP-forming), EC 6.3.2.10
   H(+) + ADP + UDP-N-acetyl-alpha-D-muramoyl-L-alanyl-gamma-D-glutamyl-L-lysyl-D-alanyl-D-alanine + phosphate ⇌ ATP + D-alanyl-D-alanine + UDP-N-acetylmuramoyl-L-alanyl-D-gamma-glutamyl-L-lysine(3-)  (intracellular)
   Genes: BBR47_20520
   KEGG R04573

4. UDP-N-acetylmuramoyl-L-alanyl-D-glutamate:L-lysine gamma-ligase (ADP-forming), EC 6.3.2.7
   H(+) + ADP + UDP-N-acetylmuramoyl-L-alanyl-D-gamma-glutamyl-L-lysine(3-) + phosphate ⇌ ATP + L-lysinium(1+) + UDP-N-acetylmuramoyl-L-alanyl-D-glutamate(4-)  (intracellular)
   Genes: MetaCyc_GHYS_3972_MONOMER
   KEGG R02786

5. UDP-N-acetylmuramoyl-L-alanyl-D-glutamate:(L)-meso-2,6-diaminoheptanedioate gamma-ligase (ADP-forming), EC 6.3.2.13
   H(+) + UDP-N-acetylmuramoyl-L-alanyl-D-gamma-glutamyl-meso-2,6-diaminoheptanedioate(4-) + ADP + phosphate ⇌ ATP + meso-2,6-diaminopimelic acid dizwitterion + UDP-N-acetylmuramoyl-L-alanyl-D-glutamate(4-)  (intracellular)
   Genes: BBR47_38410 or MetaCyc_GHYS_3972_MONOMER
   KEGG R02788

6. UDP-N-acetylmuramoyl-L-alanine:D-glutamate ligase(ADP-forming), EC 6.3.2.9
   H(+) + ADP + phosphate + UDP-N-acetylmuramoyl-L-alanyl-D-glutamate(4-) ⇌ UDP-N-acetylmuramoyl-L-alaninate(3-) + ATP + D-glutamate  (intracellular)
   Genes: BBR47_38390 or MetaCyc_GHYS_3970_MONOMER
   KEGG R02783

7. UDP-N-acetylmuramate:L-alanine ligase (ADP-forming), EC 6.3.2.8
   H(+) + UDP-N-acetylmuramoyl-L-alaninate(3-) + ADP + phosphate ⇌ ATP + L-alanine zwitterion + UDP-N-acetyl-alpha-D-muramate  (intracellular)
   Genes: BBR47_18260 or MetaCyc_GHYS_1939_MONOMER
   KEGG R03193

8. UDP-N-acetylmuramate:NADP+ oxidoreductase, EC 1.1.1.158
   H(+) + NADH(2-) + UDP-N-acetyl-3-O-(1-carboxylatovinyl)-alpha-D-glucosamine ⇌ UDP-N-acetyl-alpha-D-muramate + NAD(+)  (intracellular)
   Genes: BBR47_38360 or BBR47_39600
   KEGG R03191

9. UDP-N-acetylmuramate:NADP+ oxidoreductase, EC 1.1.1.158
   H(+) + UDP-N-acetyl-3-O-(1-carboxylatovinyl)-alpha-D-glucosamine + NADPH ⇌ NADP(+) + UDP-N-acetyl-alpha-D-muramate  (intracellular)
   Genes: BBR47_38360 or BBR47_39600 or MetaCyc_GHYS_3967_MONOMER or MetaCyc_GHYS_4096_MONOMER
   KEGG R03192

10. undecaprenyl-diphosphate phosphohydrolase, EC 3.6.1.27
   H2O + Undecaprenyl diphosphate ⇌ H(+) + ditrans,octacis-undecaprenyl phosphate + phosphate  (intracellular)
   Genes: BBR47_09120 or BBR47_57470 or MetaCyc_GHYS_1008_MONOMER or MetaCyc_GHYS_4871_MONOMER or MetaCyc_GHYS_5920_MONOMER
   KEGG R05627

11. UDPMurAc(oyl-L-Ala-D-gamma-Glu-L-Lys-D-Ala-D-Ala):undecaprenyl-phosphate phospho-N-acetylmuramoyl-pentapeptide-transferase, EC 2.7.8.13
   undecaprenyldiphosphonato-N-acetylmuramoyl-L-alanyl-D-gamma-glutamyl-L-lysyl-D-alanyl-D-alanine + UMP(2-) ⇌ UDP-N-acetyl-alpha-D-muramoyl-L-alanyl-gamma-D-glutamyl-L-lysyl-D-alanyl-D-alanine + ditrans,octacis-undecaprenyl phosphate  (intracellular)
   Genes: BBR47_38400
   KEGG R05629

12. UDP-N-acetylmuramoyl-L-alanyl-gamma-D-glutamyl-meso-2,6-diaminopimeloyl-D-alanyl-D-alanine:undecaprenyl-phosphate phospho-N-acetylmuramoyl-pentapeptide-transferase, EC 2.7.8.13
   UDP-N-acetylmuramoyl-L-alanyl-D-glutamyl-6-carboxy-L-lysyl-D-alanyl-D-alanine + ditrans,octacis-undecaprenyl phosphate ⇌ N-acetylmuramoyl-L-alanyl-D-glutamyl-meso-2,6-diaminopimelyl-D-alanyl-D-alanine-diphosphoundecaprenol + UMP(2-)  (intracellular)
   Genes: BBR47_38400 or MetaCyc_GHYS_3971_MONOMER
   KEGG R05630

13. UDP-N-acetyl-D-glucosamine:undecaprenyl-diphospho-N-acetylmuramoyl-L-alanyl-gamma-D-glutamyl-meso-2,6-diaminopimeloyl-D-alanyl-D-alanine 4-beta-N-acetylglucosaminlytransferase, EC 2.4.1.227
   H(+) + N-acetylmuramoyl-L-alanyl-D-glutamyl-meso-2,6-diaminopimelyl-D-alanyl-D-alanine-diphosphoundecaprenyl-N-acetylglucosamine + UDP ⇌ N-acetylmuramoyl-L-alanyl-D-glutamyl-meso-2,6-diaminopimelyl-D-alanyl-D-alanine-diphosphoundecaprenol + UDP-N-acetyl-alpha-D-glucosamine(2-)  (intracellular)
   Genes: BBR47_23000 or BBR47_38370 or MetaCyc_GHYS_5923_MONOMER or MetaCyc_GHYS_2424_MONOMER or MetaCyc_GHYS_3968_MONOMER
   KEGG R05032, R06174

14. Phosphoenolpyruvate:UDP-N-acetyl-D-glucosamine 1-carboxyvinyl-transferase, EC 2.5.1.7
   UDP-N-acetyl-alpha-D-glucosamine(2-) + phosphoenolpyruvate ⇌ UDP-N-acetyl-3-O-(1-carboxylatovinyl)-alpha-D-glucosamine + phosphate  (intracellular)
   Genes: BBR47_38350 or BBR47_54320 or BBR47_54870 or MetaCyc_GHYS_3966_MONOMER or MetaCyc_GHYS_5605_MONOMER or MetaCyc_GHYS_5660_MONOMER
   KEGG R00660

15. UDP-N-acetyl-D-glucosamine:N-acetyl-alpha-D-muramyl(oyl-L-Ala-gamma-D-Glu-L-Lys-D-Ala-D-Ala)-diphosphoundecaprenol 4-beta-N-acetylglucosaminlytransferase, EC 2.4.1.227
   H(+) + undecaprenyldiphosphonato-N-acetyl-(N-acetylglucosaminyl)muramoyl-L-alanyl-gamma-D-glutamyl-L-lysyl-D-alanyl-D-alanine + UDP ⇌ undecaprenyldiphosphonato-N-acetylmuramoyl-L-alanyl-D-gamma-glutamyl-L-lysyl-D-alanyl-D-alanine + UDP-N-acetyl-alpha-D-glucosamine(2-)  (intracellular)
   Genes: BBR47_23000 or BBR47_38370 or MetaCyc_GHYS_2424_MONOMER or MetaCyc_GHYS_3968_MONOMER
   KEGG R05662, R06173

Subsystem: Peptidoglycan biosynthesis